One subsystem of Model Exported from COBRA Toolbox (hongzhonglu/yeast_GEM_multi_omics_analysis), a genome-scale metabolic model of Saccharomyces cerevisiae S288C: 176 reactions and 22 genes (part 2 of 2).

88. PE methyltransferase (1-16:1, 2-16:1), ER membrane
   S-adenosyl-L-methionine + phosphatidylethanolamine (1-16:1, 2-16:1) → H+ + S-adenosyl-L-homocysteine + phosphatidyl-N-methylethanolamine (1-16:1, 2-16:1)  (cytoplasm)
   Genes: CHO2 [YGR157W] or OPI3 [YJR073C]

89. phosphatidyl-N-methylethanolamine methyltransferase (1-16:1, 2-16:1), ER membrane
   S-adenosyl-L-methionine + phosphatidyl-N-methylethanolamine (1-16:1, 2-16:1) → H+ + S-adenosyl-L-homocysteine + phosphatidyl-N,N-dimethylethanolamine (1-16:1, 2-16:1)  (cytoplasm)
   Genes: OPI3 [YJR073C]

90. phosphatidyl-N,N-dimethylethanolamine methyltransferase (1-16:1, 2-16:1), ER membrane
   S-adenosyl-L-methionine + phosphatidyl-N,N-dimethylethanolamine (1-16:1, 2-16:1) → H+ + S-adenosyl-L-homocysteine + phosphatidylcholine (1-16:1, 2-16:1)  (cytoplasm)
   Genes: OPI3 [YJR073C]

91. PE methyltransferase (1-18:0, 2-16:1), ER membrane
   S-adenosyl-L-methionine + phosphatidylethanolamine (1-18:0, 2-16:1) → H+ + S-adenosyl-L-homocysteine + phosphatidyl-N-methylethanolamine (1-18:0, 2-16:1)  (cytoplasm)
   Genes: CHO2 [YGR157W] or OPI3 [YJR073C]

92. phosphatidyl-N-methylethanolamine methyltransferase (1-18:0, 2-16:1), ER membrane
   S-adenosyl-L-methionine + phosphatidyl-N-methylethanolamine (1-18:0, 2-16:1) → H+ + S-adenosyl-L-homocysteine + phosphatidyl-N,N-dimethylethanolamine (1-18:0, 2-16:1)  (cytoplasm)
   Genes: OPI3 [YJR073C]

93. phosphatidyl-N,N-dimethylethanolamine methyltransferase (1-18:0, 2-16:1), ER membrane
   S-adenosyl-L-methionine + phosphatidyl-N,N-dimethylethanolamine (1-18:0, 2-16:1) → H+ + S-adenosyl-L-homocysteine + phosphatidylcholine (1-18:0, 2-16:1)  (cytoplasm)
   Genes: OPI3 [YJR073C]

94. PE methyltransferase (1-18:1, 2-16:1), ER membrane
   S-adenosyl-L-methionine + phosphatidylethanolamine (1-18:1, 2-16:1) → H+ + S-adenosyl-L-homocysteine + phosphatidyl-N-methylethanolamine (1-18:1, 2-16:1)  (cytoplasm)
   Genes: CHO2 [YGR157W] or OPI3 [YJR073C]

95. phosphatidyl-N-methylethanolamine methyltransferase (1-18:1, 2-16:1), ER membrane
   S-adenosyl-L-methionine + phosphatidyl-N-methylethanolamine (1-18:1, 2-16:1) → H+ + S-adenosyl-L-homocysteine + phosphatidyl-N,N-dimethylethanolamine (1-18:1, 2-16:1)  (cytoplasm)
   Genes: OPI3 [YJR073C]

96. phosphatidyl-N,N-dimethylethanolamine methyltransferase (1-18:1, 2-16:1), ER membrane
   S-adenosyl-L-methionine + phosphatidyl-N,N-dimethylethanolamine (1-18:1, 2-16:1) → H+ + S-adenosyl-L-homocysteine + phosphatidylcholine (1-18:1, 2-16:1)  (cytoplasm)
   Genes: OPI3 [YJR073C]

97. PE methyltransferase (1-16:0, 2-18:1), ER membrane
   S-adenosyl-L-methionine + phosphatidylethanolamine (1-16:0, 2-18:1) → H+ + S-adenosyl-L-homocysteine + phosphatidyl-N-methylethanolamine (1-16:0, 2-18:1)  (cytoplasm)
   Genes: CHO2 [YGR157W] or OPI3 [YJR073C]

98. phosphatidyl-N-methylethanolamine methyltransferase (1-16:0, 2-18:1), ER membrane
   S-adenosyl-L-methionine + phosphatidyl-N-methylethanolamine (1-16:0, 2-18:1) → H+ + S-adenosyl-L-homocysteine + phosphatidyl-N,N-dimethylethanolamine (1-16:0, 2-18:1)  (cytoplasm)
   Genes: OPI3 [YJR073C]

99. phosphatidyl-N,N-dimethylethanolamine methyltransferase (1-16:0, 2-18:1), ER membrane
   S-adenosyl-L-methionine + phosphatidyl-N,N-dimethylethanolamine (1-16:0, 2-18:1) → H+ + S-adenosyl-L-homocysteine + phosphatidylcholine (1-16:0, 2-18:1)  (cytoplasm)
   Genes: OPI3 [YJR073C]

100. PE methyltransferase (1-16:1, 2-18:1), ER membrane
   S-adenosyl-L-methionine + phosphatidylethanolamine (1-16:1, 2-18:1) → H+ + S-adenosyl-L-homocysteine + phosphatidyl-N-methylethanolamine (1-16:1, 2-18:1)  (cytoplasm)
   Genes: CHO2 [YGR157W] or OPI3 [YJR073C]

101. phosphatidyl-N-methylethanolamine methyltransferase (1-16:1, 2-18:1), ER membrane
   S-adenosyl-L-methionine + phosphatidyl-N-methylethanolamine (1-16:1, 2-18:1) → H+ + S-adenosyl-L-homocysteine + phosphatidyl-N,N-dimethylethanolamine (1-16:1, 2-18:1)  (cytoplasm)
   Genes: OPI3 [YJR073C]

102. phosphatidyl-N,N-dimethylethanolamine methyltransferase (1-16:1, 2-18:1), ER membrane
   S-adenosyl-L-methionine + phosphatidyl-N,N-dimethylethanolamine (1-16:1, 2-18:1) → H+ + S-adenosyl-L-homocysteine + phosphatidylcholine (1-16:1, 2-18:1)  (cytoplasm)
   Genes: OPI3 [YJR073C]

103. PE methyltransferase (1-18:0, 2-18:1), ER membrane
   S-adenosyl-L-methionine + phosphatidylethanolamine (1-18:0, 2-18:1) → H+ + S-adenosyl-L-homocysteine + phosphatidyl-N-methylethanolamine (1-18:0, 2-18:1)  (cytoplasm)
   Genes: CHO2 [YGR157W] or OPI3 [YJR073C]

104. phosphatidyl-N-methylethanolamine methyltransferase (1-18:0, 2-18:1), ER membrane
   S-adenosyl-L-methionine + phosphatidyl-N-methylethanolamine (1-18:0, 2-18:1) → H+ + S-adenosyl-L-homocysteine + phosphatidyl-N,N-dimethylethanolamine (1-18:0, 2-18:1)  (cytoplasm)
   Genes: OPI3 [YJR073C]

105. phosphatidyl-N,N-dimethylethanolamine methyltransferase (1-18:0, 2-18:1), ER membrane
   S-adenosyl-L-methionine + phosphatidyl-N,N-dimethylethanolamine (1-18:0, 2-18:1) → H+ + S-adenosyl-L-homocysteine + phosphatidylcholine (1-18:0, 2-18:1)  (cytoplasm)
   Genes: OPI3 [YJR073C]

106. PE methyltransferase (1-18:1, 2-18:1), ER membrane
   S-adenosyl-L-methionine + phosphatidylethanolamine (1-18:1, 2-18:1) → H+ + S-adenosyl-L-homocysteine + phosphatidyl-N-methylethanolamine (1-18:1, 2-18:1)  (cytoplasm)
   Genes: CHO2 [YGR157W] or OPI3 [YJR073C]

107. phosphatidyl-N-methylethanolamine methyltransferase (1-18:1, 2-18:1), ER membrane
   S-adenosyl-L-methionine + phosphatidyl-N-methylethanolamine (1-18:1, 2-18:1) → H+ + S-adenosyl-L-homocysteine + phosphatidyl-N,N-dimethylethanolamine (1-18:1, 2-18:1)  (cytoplasm)
   Genes: OPI3 [YJR073C]

108. phosphatidyl-N,N-dimethylethanolamine methyltransferase (1-18:1, 2-18:1), ER membrane
   S-adenosyl-L-methionine + phosphatidyl-N,N-dimethylethanolamine (1-18:1, 2-18:1) → H+ + S-adenosyl-L-homocysteine + phosphatidylcholine (1-18:1, 2-18:1)  (cytoplasm)
   Genes: OPI3 [YJR073C]

109. cholinephosphotransferase (1-16:0, 2-16:1), ER membrane
   diglyceride (1-16:0, 2-16:1) + CDP-choline → H+ + CMP + phosphatidylcholine (1-16:0, 2-16:1)  (cytoplasm)
   Genes: EPT1 [YHR123W] or CPT1 [YNL130C]

110. cholinephosphotransferase (1-16:1, 2-16:1), ER membrane
   diglyceride (1-16:1, 2-16:1) + CDP-choline → H+ + CMP + phosphatidylcholine (1-16:1, 2-16:1)  (cytoplasm)
   Genes: EPT1 [YHR123W] or CPT1 [YNL130C]

111. cholinephosphotransferase (1-18:0, 2-16:1), ER membrane
   diglyceride (1-18:0, 2-16:1) + CDP-choline → H+ + CMP + phosphatidylcholine (1-18:0, 2-16:1)  (cytoplasm)
   Genes: EPT1 [YHR123W] or CPT1 [YNL130C]

112. cholinephosphotransferase (1-18:1, 2-16:1), ER membrane
   diglyceride (1-18:1, 2-16:1) + CDP-choline → H+ + CMP + phosphatidylcholine (1-18:1, 2-16:1)  (cytoplasm)
   Genes: EPT1 [YHR123W] or CPT1 [YNL130C]

113. cholinephosphotransferase (1-16:0, 2-18:1), ER membrane
   diglyceride (1-16:0, 2-18:1) + CDP-choline → H+ + CMP + phosphatidylcholine (1-16:0, 2-18:1)  (cytoplasm)
   Genes: EPT1 [YHR123W] or CPT1 [YNL130C]

114. cholinephosphotransferase (1-16:1, 2-18:1), ER membrane
   diglyceride (1-16:1, 2-18:1) + CDP-choline → H+ + CMP + phosphatidylcholine (1-16:1, 2-18:1)  (cytoplasm)
   Genes: EPT1 [YHR123W] or CPT1 [YNL130C]

115. cholinephosphotransferase (1-18:0, 2-18:1), ER membrane
   diglyceride (1-18:0, 2-18:1) + CDP-choline → H+ + CMP + phosphatidylcholine (1-18:0, 2-18:1)  (cytoplasm)
   Genes: EPT1 [YHR123W] or CPT1 [YNL130C]

116. cholinephosphotransferase (1-18:1, 2-18:1), ER membrane
   diglyceride (1-18:1, 2-18:1) + CDP-choline → H+ + CMP + phosphatidylcholine (1-18:1, 2-18:1)  (cytoplasm)
   Genes: EPT1 [YHR123W] or CPT1 [YNL130C]

117. CL synthase (1-16:0, 2-16:1, 3-16:0, 4-16:1), mitochondrial membrane
   CDP-diacylglycerol (1-16:0, 2-16:1) + phosphatidylglycerol (1-16:0, 2-16:1) → 2 H+ + CMP + cardiolipin (1-16:0, 2-16:1, 3-16:0, 4-16:1)  (cytoplasm)
   Genes: CRD1 [YDL142C]
   Note: model.S(1588,1240) curated (PR #222)

118. CL (1-16:0, 2-16:1, 3-16:0, 4-16:1) phospholipase (3-position), mitochondrial membrane
   H2O + cardiolipin (1-16:0, 2-16:1, 3-16:0, 4-16:1) → H+ + palmitate + monolysocardiolipin (1-16:0, 2-16:1, 4-16:1)  (cytoplasm)
   Genes: CLD1 [YGR110W]

119. CL synthase (1-16:0, 2-16:1, 3-16:1, 4-16:1), mitochondrial membrane
   CDP-diacylglycerol (1-16:0, 2-16:1) + phosphatidylglycerol (1-16:1, 2-16:1) → 2 H+ + CMP + cardiolipin (1-16:0, 2-16:1, 3-16:1, 4-16:1)  (cytoplasm)
   Genes: CRD1 [YDL142C]
   Note: model.S(1588,1241) curated (PR #222)

120. CL synthase (1-16:0, 2-16:1, 3-18:0, 4-16:1), mitochondrial membrane
   CDP-diacylglycerol (1-16:0, 2-16:1) + phosphatidylglycerol (1-18:0, 2-16:1) → 2 H+ + CMP + cardiolipin (1-16:0, 2-16:1, 3-18:0, 4-16:1)  (cytoplasm)
   Genes: CRD1 [YDL142C]
   Note: model.S(1588,1242) curated (PR #222)

121. CL (1-16:0, 2-16:1, 3-18:0, 4-16:1) phospholipase (1-position), mitochondrial membrane
   H2O + cardiolipin (1-16:0, 2-16:1, 3-18:0, 4-16:1) → H+ + palmitate + monolysocardiolipin (2-16:1, 3-18:0, 4-16:1)  (cytoplasm)
   Genes: CLD1 [YGR110W]

122. CL synthase (1-16:0, 2-16:1, 3-16:1, 4-18:1), mitochondrial membrane
   CDP-diacylglycerol (1-16:0, 2-16:1) + phosphatidylglycerol (1-16:1, 2-18:1) → 2 H+ + CMP + cardiolipin (1-16:0, 2-16:1, 3-16:1, 4-18:1)  (cytoplasm)
   Genes: CRD1 [YDL142C]
   Note: model.S(1588,1245) curated (PR #222)

123. CL synthase (1-16:0, 2-18:1, 3-16:0, 4-16:1), mitochondrial membrane
   CDP-diacylglycerol (1-16:0, 2-18:1) + phosphatidylglycerol (1-16:0, 2-16:1) → 2 H+ + CMP + cardiolipin (1-16:0, 2-18:1, 3-16:0, 4-16:1)  (cytoplasm)
   Genes: CRD1 [YDL142C]
   Note: model.S(1588,1264) curated (PR #222)

124. CL synthase (1-16:0, 2-18:1, 3-16:1, 4-16:1), mitochondrial membrane
   CDP-diacylglycerol (1-16:0, 2-18:1) + phosphatidylglycerol (1-16:1, 2-16:1) → 2 H+ + CMP + cardiolipin (1-16:0, 2-18:1, 3-16:1, 4-16:1)  (cytoplasm)
   Genes: CRD1 [YDL142C]
   Note: model.S(1588,1265) curated (PR #222)

125. CL synthase (1-16:0, 2-18:1, 3-18:0, 4-16:1), mitochondrial membrane
   CDP-diacylglycerol (1-16:0, 2-18:1) + phosphatidylglycerol (1-18:0, 2-16:1) → 2 H+ + CMP + cardiolipin (1-16:0, 2-18:1, 3-18:0, 4-16:1)  (cytoplasm)
   Genes: CRD1 [YDL142C]
   Note: model.S(1588,1266) curated (PR #222)

126. CL synthase (1-16:0, 2-18:1, 3-16:1, 4-18:1), mitochondrial membrane
   CDP-diacylglycerol (1-16:0, 2-18:1) + phosphatidylglycerol (1-16:1, 2-18:1) → 2 H+ + CMP + cardiolipin (1-16:0, 2-18:1, 3-16:1, 4-18:1)  (cytoplasm)
   Genes: CRD1 [YDL142C]
   Note: model.S(1588,1269) curated (PR #222)

127. CL synthase (1-16:1, 2-18:1, 3-16:0, 4-16:1), mitochondrial membrane
   CDP-diacylglycerol (1-16:1, 2-18:1) + phosphatidylglycerol (1-16:0, 2-16:1) → 2 H+ + CMP + cardiolipin (1-16:1, 2-18:1, 3-16:0, 4-16:1)  (cytoplasm)
   Genes: CRD1 [YDL142C]
   Note: model.S(1588,1270) curated (PR #222)

128. CL synthase (1-16:1, 2-18:1, 3-16:1, 4-16:1), mitochondrial membrane
   CDP-diacylglycerol (1-16:1, 2-18:1) + phosphatidylglycerol (1-16:1, 2-16:1) → 2 H+ + CMP + cardiolipin (1-16:1, 2-18:1, 3-16:1, 4-16:1)  (cytoplasm)
   Genes: CRD1 [YDL142C]
   Note: model.S(1588,1271) curated (PR #222)

129. CL synthase (1-16:1, 2-18:1, 3-18:0, 4-16:1), mitochondrial membrane
   CDP-diacylglycerol (1-16:1, 2-18:1) + phosphatidylglycerol (1-18:0, 2-16:1) → 2 H+ + CMP + cardiolipin (1-16:1, 2-18:1, 3-18:0, 4-16:1)  (cytoplasm)
   Genes: CRD1 [YDL142C]
   Note: model.S(1588,1272) curated (PR #222)

130. CL synthase (1-16:1, 2-18:1, 3-16:1, 4-18:1), mitochondrial membrane
   CDP-diacylglycerol (1-16:1, 2-18:1) + phosphatidylglycerol (1-16:1, 2-18:1) → 2 H+ + CMP + cardiolipin (1-16:1, 2-18:1, 3-16:1, 4-18:1)  (cytoplasm)
   Genes: CRD1 [YDL142C]
   Note: model.S(1588,1275) curated (PR #222)

131. LPC phospholipase B (16:0), ER membrane
   H2O + 1-acylglycerophosphocholine (16:0) → H+ + palmitate + sn-glycero-3-phosphocholine  (cytoplasm)
   Genes: NTE1 [YML059C]

132. LPC phospholipase B (18:1), ER membrane
   H2O + 1-acylglycerophosphocholine (18:1) → H+ + oleate + sn-glycero-3-phosphocholine  (cytoplasm)
   Genes: NTE1 [YML059C]

133. PC phospholipase B (1-18:1, 2-18:1), cell envelope
   H2O + phosphatidylcholine (1-18:1, 2-18:1) → H+ + 1-acylglycerophosphocholine (18:1) + oleate  (cytoplasm)
   Genes: PLB1 [YMR008C]

134. PE phospholipase B (1-16:0, 2-16:1), cell envelope
   H2O + phosphatidylethanolamine (1-16:0, 2-16:1) → H+ + palmitoleate + 1-acylglycerophosphoethanolamine (16:0)  (cytoplasm)
   Genes: PLB2 [YMR006C] or PLB1 [YMR008C]

135. LPE phospholipase B (16:0), cell envelope
   H2O + 1-acylglycerophosphoethanolamine (16:0) → H+ + palmitate + sn-glycero-3-phosphoethanolamine  (cytoplasm)
   Genes: PLB2 [YMR006C] or PLB1 [YMR008C]

136. PE phospholipase B (1-16:1, 2-16:1), cell envelope
   H2O + phosphatidylethanolamine (1-16:1, 2-16:1) → H+ + palmitoleate + 1-acylglycerophosphoethanolamine (16:1)  (cytoplasm)
   Genes: PLB2 [YMR006C] or PLB1 [YMR008C]

137. LPE phospholipase B (16:1), cell envelope
   H2O + 1-acylglycerophosphoethanolamine (16:1) → H+ + palmitoleate + sn-glycero-3-phosphoethanolamine  (cytoplasm)
   Genes: PLB2 [YMR006C] or PLB1 [YMR008C]

138. PE phospholipase B (1-18:0, 2-16:1), cell envelope
   H2O + phosphatidylethanolamine (1-18:0, 2-16:1) → H+ + palmitoleate + 1-acylglycerophosphoethanolamine (18:0)  (cytoplasm)
   Genes: PLB2 [YMR006C] or PLB1 [YMR008C]

139. LPE phospholipase B (18:0), cell envelope
   H2O + 1-acylglycerophosphoethanolamine (18:0) → H+ + stearate + sn-glycero-3-phosphoethanolamine  (cytoplasm)
   Genes: PLB2 [YMR006C] or PLB1 [YMR008C]

140. PE phospholipase B (1-18:1, 2-16:1), cell envelope
   H2O + phosphatidylethanolamine (1-18:1, 2-16:1) → H+ + palmitoleate + 1-acylglycerophosphoethanolamine (18:1)  (cytoplasm)
   Genes: PLB2 [YMR006C] or PLB1 [YMR008C]

141. LPE phospholipase B (18:1), cell envelope
   H2O + 1-acylglycerophosphoethanolamine (18:1) → H+ + oleate + sn-glycero-3-phosphoethanolamine  (cytoplasm)
   Genes: PLB2 [YMR006C] or PLB1 [YMR008C]

142. PE phospholipase B (1-16:0, 2-18:1), cell envelope
   H2O + phosphatidylethanolamine (1-16:0, 2-18:1) → H+ + oleate + 1-acylglycerophosphoethanolamine (16:0)  (cytoplasm)
   Genes: PLB2 [YMR006C] or PLB1 [YMR008C]

143. PE phospholipase B (1-16:1, 2-18:1), cell envelope
   H2O + phosphatidylethanolamine (1-16:1, 2-18:1) → H+ + oleate + 1-acylglycerophosphoethanolamine (16:1)  (cytoplasm)
   Genes: PLB2 [YMR006C] or PLB1 [YMR008C]

144. PE phospholipase B (1-18:0, 2-18:1), cell envelope
   H2O + phosphatidylethanolamine (1-18:0, 2-18:1) → H+ + oleate + 1-acylglycerophosphoethanolamine (18:0)  (cytoplasm)
   Genes: PLB2 [YMR006C] or PLB1 [YMR008C]

145. PE phospholipase B (1-18:1, 2-18:1), cell envelope
   H2O + phosphatidylethanolamine (1-18:1, 2-18:1) → H+ + oleate + 1-acylglycerophosphoethanolamine (18:1)  (cytoplasm)
   Genes: PLB2 [YMR006C] or PLB1 [YMR008C]

146. PS phospholipase B (1-16:0, 2-16:1), cell envelope
   H2O + phosphatidyl-L-serine (1-16:0, 2-16:1) → H+ + palmitoleate + 1-acylglycerophosphoserine (16:0)  (cytoplasm)
   Genes: PLB2 [YMR006C] or PLB3 [YOL011W]

147. LPS phospholipase B (16:0), cell envelope
   H2O + 1-acylglycerophosphoserine (16:0) → H+ + palmitate + sn-glycero-3-phosphoserine  (cytoplasm)
   Genes: PLB2 [YMR006C] or PLB3 [YOL011W]

148. PS phospholipase B (1-16:1, 2-16:1), cell envelope
   H2O + phosphatidyl-L-serine (1-16:1, 2-16:1) → H+ + palmitoleate + 1-acylglycerophosphoserine (16:1)  (cytoplasm)
   Genes: PLB2 [YMR006C] or PLB3 [YOL011W]

149. LPS phospholipase B (16:1), cell envelope
   H2O + 1-acylglycerophosphoserine (16:1) → H+ + palmitoleate + sn-glycero-3-phosphoserine  (cytoplasm)
   Genes: PLB2 [YMR006C] or PLB3 [YOL011W]

150. PS phospholipase B (1-18:0, 2-16:1), cell envelope
   H2O + phosphatidyl-L-serine (1-18:0, 2-16:1) → H+ + palmitoleate + 1-acylglycerophosphoserine (18:0)  (cytoplasm)
   Genes: PLB2 [YMR006C] or PLB3 [YOL011W]

151. LPS phospholipase B (18:0), cell envelope
   H2O + 1-acylglycerophosphoserine (18:0) → H+ + stearate + sn-glycero-3-phosphoserine  (cytoplasm)
   Genes: PLB2 [YMR006C] or PLB3 [YOL011W]

152. PS phospholipase B (1-18:1, 2-16:1), cell envelope
   H2O + phosphatidyl-L-serine (1-18:1, 2-16:1) → H+ + palmitoleate + 1-acylglycerophosphoserine (18:1)  (cytoplasm)
   Genes: PLB2 [YMR006C] or PLB3 [YOL011W]

153. LPS phospholipase B (18:1), cell envelope
   H2O + 1-acylglycerophosphoserine (18:1) → H+ + oleate + sn-glycero-3-phosphoserine  (cytoplasm)
   Genes: PLB2 [YMR006C] or PLB3 [YOL011W]

154. PS phospholipase B (1-16:0, 2-18:1), cell envelope
   H2O + phosphatidyl-L-serine (1-16:0, 2-18:1) → H+ + oleate + 1-acylglycerophosphoserine (16:0)  (cytoplasm)
   Genes: PLB2 [YMR006C] or PLB3 [YOL011W]

155. PS phospholipase B (1-16:1, 2-18:1), cell envelope
   H2O + phosphatidyl-L-serine (1-16:1, 2-18:1) → H+ + oleate + 1-acylglycerophosphoserine (16:1)  (cytoplasm)
   Genes: PLB2 [YMR006C] or PLB3 [YOL011W]

156. PS phospholipase B (1-18:0, 2-18:1), cell envelope
   H2O + phosphatidyl-L-serine (1-18:0, 2-18:1) → H+ + oleate + 1-acylglycerophosphoserine (18:0)  (cytoplasm)
   Genes: PLB2 [YMR006C] or PLB3 [YOL011W]

157. PS phospholipase B (1-18:1, 2-18:1), cell envelope
   H2O + phosphatidyl-L-serine (1-18:1, 2-18:1) → H+ + oleate + 1-acylglycerophosphoserine (18:1)  (cytoplasm)
   Genes: PLB2 [YMR006C] or PLB3 [YOL011W]

158. PI phospholipase B (1-16:0, 2-18:1), cell envelope
   1-phosphatidyl-1D-myo-inositol (1-16:0, 2-18:1) + H2O → H+ + oleate + 1-acylglycerophosphoinositol (16:0)  (cytoplasm)
   Genes: PLB3 [YOL011W]

159. PI phospholipase B (1-16:1, 2-18:1), cell envelope
   1-phosphatidyl-1D-myo-inositol (1-16:1, 2-18:1) + H2O → H+ + oleate + 1-acylglycerophosphoinositol (16:1)  (cytoplasm)
   Genes: PLB3 [YOL011W]

160. LPI phospholipase B (16:1), cell envelope
   H2O + 1-acylglycerophosphoinositol (16:1) → 2 H+ + palmitoleate + 1-(sn-glycero-3-phospho)-1D-myo-inositol  (cytoplasm)
   Genes: PLB3 [YOL011W]
   Note: model.S(600,1753) curated (PR #222)

161. PG phospholipase C (1-16:0, 2-16:1), mitochondrial membrane
   H2O + phosphatidylglycerol (1-16:0, 2-16:1) → 2 H+ + glycerol 3-phosphate + diglyceride (1-16:0, 2-16:1)  (cytoplasm)
   Genes: PGC1 [YPL206C]
   Note: model.S(1588,1772) curated (PR #222)

162. phosphatidylglycerolphosphate synthase (1-16:0, 2-18:1), mitochondrial membrane
   CDP-diacylglycerol (1-16:0, 2-18:1) + glycerol 3-phosphate → CMP + 3-(3-sn-phosphatidyl)-sn-glycerol 1-phosphate (1-16:0, 2-18:1)  (cytoplasm)
   Genes: PGS1 [YCL004W]
   Note: model.S(1588,1232) curated (PR #222)

163. PGP phosphatase (1-16:0, 2-18:1), mitochondrial membrane
   3-(3-sn-phosphatidyl)-sn-glycerol 1-phosphate (1-16:0, 2-18:1) + H2O → 2 H+ + phosphate + phosphatidylglycerol (1-16:0, 2-18:1)  (cytoplasm)
   Genes: GEP4 [YHR100C]
   Note: model.S(1588,1238) curated (PR #222)

164. CL synthase (1-16:0, 2-16:1, 3-16:0, 4-18:1), mitochondrial membrane
   CDP-diacylglycerol (1-16:0, 2-16:1) + phosphatidylglycerol (1-16:0, 2-18:1) → 2 H+ + CMP + cardiolipin (1-16:0, 2-16:1, 3-16:0, 4-18:1)  (cytoplasm)
   Genes: CRD1 [YDL142C]
   Note: model.S(1588,1244) curated (PR #222)

165. CL synthase (1-16:0, 2-18:1, 3-16:0, 4-18:1), mitochondrial membrane
   CDP-diacylglycerol (1-16:0, 2-18:1) + phosphatidylglycerol (1-16:0, 2-18:1) → 2 H+ + CMP + cardiolipin (1-16:0, 2-18:1, 3-16:0, 4-18:1)  (cytoplasm)
   Genes: CRD1 [YDL142C]
   Note: model.S(1588,1268) curated (PR #222)

166. CL (1-16:0, 2-18:1, 3-16:0, 4-18:1) phospholipase (3-position), mitochondrial membrane
   H2O + cardiolipin (1-16:0, 2-18:1, 3-16:0, 4-18:1) → H+ + palmitate + monolysocardiolipin (1-16:0, 2-18:1, 4-18:1)  (cytoplasm)
   Genes: CLD1 [YGR110W]

167. CL synthase (1-16:1, 2-18:1, 3-16:0, 4-18:1), mitochondrial membrane
   CDP-diacylglycerol (1-16:1, 2-18:1) + phosphatidylglycerol (1-16:0, 2-18:1) → 2 H+ + CMP + cardiolipin (1-16:1, 2-18:1, 3-16:0, 4-18:1)  (cytoplasm)
   Genes: CRD1 [YDL142C]
   Note: model.S(1588,1274) curated (PR #222)

168. PG phospholipase C (1-16:1, 2-18:1), mitochondrial membrane
   H2O + phosphatidylglycerol (1-16:1, 2-18:1) → 2 H+ + glycerol 3-phosphate + diglyceride (1-16:1, 2-18:1)  (cytoplasm)
   Genes: PGC1 [YPL206C]
   Note: model.S(1588,1777) curated (PR #222)

169. PC phospholipase D (1-16:0, 2-16:1), cell envelope
   H+ + phosphatidylcholine (1-16:0, 2-16:1) + H2O → choline + phosphatidate (1-16:0, 2-16:1)  (cytoplasm)
   Genes: SPO14 [YKR031C]
   Note: model.S(600,1778) curated (PR #222)

170. PC phospholipase D (1-16:1, 2-16:1), cell envelope
   H+ + H2O + phosphatidylcholine (1-16:1, 2-16:1) → choline + phosphatidate (1-16:1, 2-16:1)  (cytoplasm)
   Genes: SPO14 [YKR031C]
   Note: model.S(600,1779) curated (PR #222)

171. PC phospholipase D (1-18:0, 2-16:1), cell envelope
   H+ + H2O + phosphatidylcholine (1-18:0, 2-16:1) → choline + phosphatidate (1-18:0, 2-16:1)  (cytoplasm)
   Genes: SPO14 [YKR031C]
   Note: model.S(600,1780) curated (PR #222)

172. PC phospholipase D (1-18:1, 2-16:1), cell envelope
   H+ + H2O + phosphatidylcholine (1-18:1, 2-16:1) → choline + phosphatidate (1-18:1, 2-16:1)  (cytoplasm)
   Genes: SPO14 [YKR031C]
   Note: model.S(600,1781) curated (PR #222)

173. PC phospholipase D (1-16:0, 2-18:1), cell envelope
   H+ + H2O + phosphatidylcholine (1-16:0, 2-18:1) → choline + phosphatidate (1-16:0, 2-18:1)  (cytoplasm)
   Genes: SPO14 [YKR031C]
   Note: model.S(600,1782) curated (PR #222)

174. PC phospholipase D (1-16:1, 2-18:1), cell envelope
   H+ + H2O + phosphatidylcholine (1-16:1, 2-18:1) → choline + phosphatidate (1-16:1, 2-18:1)  (cytoplasm)
   Genes: SPO14 [YKR031C]
   Note: model.S(600,1783) curated (PR #222)

175. PC phospholipase D (1-18:0, 2-18:1), cell envelope
   H+ + H2O + phosphatidylcholine (1-18:0, 2-18:1) → choline + phosphatidate (1-18:0, 2-18:1)  (cytoplasm)
   Genes: SPO14 [YKR031C]
   Note: model.S(600,1784) curated (PR #222)

176. PC phospholipase D (1-18:1, 2-18:1), cell envelope
   H+ + H2O + phosphatidylcholine (1-18:1, 2-18:1) → choline + phosphatidate (1-18:1, 2-18:1)  (cytoplasm)
   Genes: SPO14 [YKR031C]
   Note: model.S(600,1785) curated (PR #222)

Subsystem: Glycerophospholipid metabolism